Gut microbiome atlas model msp_0977: D-Arginine and D-ornithine metabolism
Organism: Flavonifractor sp. 2789STDY5834895 & sp. 2789STDY5834937 /  [Clostridium] sp. 2789STDY5608878 (metagenomic species pangenome msp_0977)
3 reactions.
The model file names no subsystems; reactions are grouped by the subsystem or pathway that their identifiers have in BiGG, VMH, KEGG or MetaCyc, so a group may be only a fragment of its pathway.

1. D-threo-2,4-diaminopentanoate:NADP+ oxidoreductase(phosphorylating) (rxn02931), EC 1.2.1.12, 1.4.1.12
   H2O + NADP + 2,4-Diaminopentanoate <=> NADPH + NH3 + H+ + 2-Amino-4-oxopentanoate  (cytosol)

2. D-Ornithine:2-oxoglutarate aminotransferase (rxn06168), EC 2.6.1.21
   D-Ornithine + 2-Oxo acid <=> H+ + 2-Oxo-5-aminovalerate + D-Amino acid  (cytosol)

3. D-Arginine:2-oxoglutarate aminotransferase (rxn06281), EC 2.6.1.21
   D-Arginine + 2-Oxo acid <=> H+ + 2-Oxo-5-guanidinopentanoate + D-Amino acid  (cytosol)